GCF_022693625.1 (pascalaldo/bigg_models_data): PEP-dependent transporter
Organism: an organism or community that the file does not name
6 reactions and 24 genes.
The model file names no subsystems; reactions are grouped by the subsystem or pathway that their identifiers have in BiGG, VMH, KEGG or MetaCyc, so a group may be only a fragment of its pathway.

1. CELLBpts_2
   Cellobiose [extracellular space] + 2 H+ [cytosol] + Phosphoenolpyruvate [cytosol] -> Cellobiose 6 phosphate C12H21O14P [cytosol] + Pyruvate [cytosol]
   Genes: CLOINNGCF_022693625_14240 or (CLOINNGCF_022693625_00105 and CLOINNGCF_022693625_18355) or (CLOINNGCF_022693625_07625 and CLOINNGCF_022693625_07630 and CLOINNGCF_022693625_07635) or (CLOINNGCF_022693625_09260 and CLOINNGCF_022693625_14415 and CLOINNGCF_022693625_18355) or (CLOINNGCF_022693625_18250 and CLOINNGCF_022693625_18290 and CLOINNGCF_022693625_19870)

2. DACHpts
   Diacetylchitobiose [extracellular space] + Phosphoenolpyruvate [cytosol] -> Diacetylchitobiose-6-phosphate [cytosol] + Pyruvate [cytosol]
   Genes: CLOINNGCF_022693625_10365 and CLOINNGCF_022693625_10370 and CLOINNGCF_022693625_10375

3. FUCpts
   L-fuculose [extracellular space] + Phosphoenolpyruvate [cytosol] -> L-Fuculose 1-phosphate [cytosol] + Pyruvate [cytosol]

4. GLCADpts
   Alpha D-glucose [extracellular space] + Phosphoenolpyruvate [cytosol] -> Alpha-D-glucose 6 phosphate [cytosol] + Pyruvate [cytosol]
   Genes: CLOINNGCF_022693625_00490 or CLOINNGCF_022693625_16390 or CLOINNGCF_022693625_16405 or CLOINNGCF_022693625_17990 or (CLOINNGCF_022693625_00480 and CLOINNGCF_022693625_16405)

5. D-sorbitol transport via PEP:Pyr PTS
   Phosphoenolpyruvate [cytosol] + D-Sorbitol [extracellular space] -> Pyruvate [cytosol] + D-Sorbitol 6-phosphate [cytosol]
   Genes: CLOINNGCF_022693625_01580 or CLOINNGCF_022693625_01610 or (CLOINNGCF_022693625_10900 and CLOINNGCF_022693625_22300)
   MetaNetX MNXR104290

6. TGTpts
   Phosphoenolpyruvate [cytosol] + Tagatose [extracellular space] -> Pyruvate [cytosol] + D-Tagatose 6-phosphate [cytosol]
   Genes: CLOINNGCF_022693625_14680